One subsystem of KBase model GCF_000281175.1, a genome-scale metabolic model of Caldilinea aerophila DSM 14535 = NBRC 104270: 7 reactions and 20 genes.
The model file names no subsystems; reactions are grouped by the subsystem or pathway that their identifiers have in BiGG, VMH, KEGG or MetaCyc, so a group may be only a fragment of its pathway.

1. dTTP:alpha-D-glucose-1-phosphate thymidylyltransferase, EC 2.7.7.24
   Glucose-1-phosphate + TTP <-> PPi + dTDPglucose  (cytosol)
   Genes: CLDAP_RS00630
   KEGG R02328

2. dTDPglucose 4,6-hydro-lyase, EC 4.2.1.46
   dTDPglucose -> H2O + dTDP-4-oxo-6-deoxy-D-glucose  (cytosol)
   Genes: CLDAP_RS05285 and CLDAP_RS05270 and CLDAP_RS00640 and CLDAP_RS07805
   KEGG R06513

3. dTDP-4-dehydro-6-deoxy-D-glucose 3,5-epimerase, EC 5.1.3.13
   dTDP-4-oxo-6-deoxy-D-glucose <-> dTDP-4-oxo-L-rhamnose  (cytosol)
   Genes: CLDAP_RS18810
   KEGG R06514

4. dTDP-6-deoxy-L-mannose:NADP+ 4-oxidoreductase, EC 1.1.1.133
   NADP + dTDP-rhamnose <-> NADPH + H+ + dTDP-4-oxo-L-rhamnose  (cytosol)
   Genes: CLDAP_RS06615
   KEGG R02777

5. 1D-myo-Inositol 3-phosphate phosphohydrolase, EC 3.1.3.25
   H2O + Inositol 3-phosphate -> Phosphate + L-Inositol  (cytosol)
   Genes: CLDAP_RS13665 and CLDAP_RS19595
   KEGG R01187

6. myo-Inositol:NAD+ 2-oxidoreductase, EC 1.1.1.18
   NAD + L-Inositol <-> NADH + H+ + 2-Inosose  (cytosol)
   Genes: CLDAP_RS13110 and CLDAP_RS15815 and CLDAP_RS13145 and CLDAP_RS13175 and CLDAP_RS16460 and CLDAP_RS16965 and CLDAP_RS13165 and CLDAP_RS13155 and CLDAP_RS13100
   KEGG R01183

7. ATP:D-glucose 6-phosphotransferase, EC 2.7.1.1, 2.7.1.2
   ATP + D-Glucose <-> ADP + H+ + D-glucose-6-phosphate  (cytosol)
   Genes: CLDAP_RS17960 and CLDAP_RS02475
   KEGG R00299

Genes: CLDAP_RS18810, CLDAP_RS05285, CLDAP_RS05270, CLDAP_RS00640, CLDAP_RS07805, CLDAP_RS13110, CLDAP_RS15815, CLDAP_RS13145, CLDAP_RS13175, CLDAP_RS16460, CLDAP_RS16965, CLDAP_RS13165, CLDAP_RS13155, CLDAP_RS13100, CLDAP_RS00630, CLDAP_RS13665, CLDAP_RS19595, CLDAP_RS17960, CLDAP_RS02475, CLDAP_RS06615

Subsystem: Streptomycin biosynthesis